Aminobenzoate degradation in Riemerella anatipestifer RA-CH-2
Subsystem of Path2Models BMID000000142173, a genome-scale metabolic model of Riemerella anatipestifer RA-CH-2. It holds 2 reactions and 4 genes.
The model assigns no subsystems; reactions are grouped by the KEGG pathway of their KEGG reaction, so a group may be only a fragment of its pathway. Arrows are two-way because the pipeline did not curate directions.

1. 4-Nitrophenyl phosphate phosphohydrolase (MNXR6332_i), EC 3.1.3.1, 3.1.3.2, 3.1.3.41
   H2O + 4-nitrophenyl phosphate ⇌ H(+) + 4-nitrophenolate + phosphate  (intracellular)
   Genes: G148_0600 or G148_1074 or G148_1852

2. (S)-3-Hydroxybutanoyl-CoA hydro-lyase (MNXR1863_i), EC 4.2.1.-, 4.2.1.116, 4.2.1.17, 4.2.1.55
   H2O + crotonoyl-CoA(4-) ⇌ (S)-3-hydroxybutanoyl-CoA(4-)  (intracellular)
   Genes: G148_0130